A KEGG organism pathway
Organism: Variovorax boronicumulans (Prokaryotes > Bacteria > Betaproteobacteria > Variovorax) (part 1 of 3)
Genes are placed on KEGG's reference pathway by orthology. The organism may not use every step.

## Reaction sequence 1
1) Pyruvate <=> (S)-2-Acetolactate. (S)-2-Acetolactate + CO2 <=> 2 Pyruvate (R00226, EC 2.2.1.6). Catalysed by acetolactate synthase I/II/III large subunit: CKY39_01780, CKY39_14765, ilvB (CKY39_19105), ilvB (CKY39_20785), CKY39_22375; acetolactate synthase I/III small subunit: CKY39_19100.
2) (S)-2-Acetolactate <=> 3-Hydroxy-3-methyl-2-oxobutanoic acid (R05071, EC 1.1.1.86). Catalysed by ketol-acid reductoisomerase: CKY39_19095.
3) 3-Hydroxy-3-methyl-2-oxobutanoic acid <=> (R)-2,3-Dihydroxy-3-methylbutanoate. (R)-2,3-Dihydroxy-3-methylbutanoate + NADP+ <=> 3-Hydroxy-3-methyl-2-oxobutanoic acid + NADPH + H+ (R04440, EC 1.1.1.86). Catalysed by ketol-acid reductoisomerase: CKY39_19095.
  Alternative to steps 2-3: (S)-2-Acetolactate => (R)-2,3-Dihydroxy-3-methylbutanoate. (R)-2,3-Dihydroxy-3-methylbutanoate + NADP+ <=> (S)-2-Acetolactate + NADPH + H+ (R04439, EC 1.1.1.86). Catalysed by ketol-acid reductoisomerase: CKY39_19095.
4) (R)-2,3-Dihydroxy-3-methylbutanoate <=> 3-Methyl-2-oxobutanoic acid. (R)-2,3-Dihydroxy-3-methylbutanoate <=> 3-Methyl-2-oxobutanoic acid + H2O (R04441, EC 4.2.1.9). Catalysed by dihydroxy-acid dehydratase: CKY39_01435, ilvD (CKY39_15705).
5) 3-Methyl-2-oxobutanoic acid <=> L-Valine. L-Valine + 2-Oxoglutarate <=> 3-Methyl-2-oxobutanoic acid + L-Glutamate (R01214, EC 2.6.1.42). Catalysed by branched-chain amino acid aminotransferase: CKY39_01545.
6) New starting compound: 2-Oxobutanoate <=> (S)-2-Aceto-2-hydroxybutanoate. Pyruvate + 2-Oxobutanoate <=> (S)-2-Aceto-2-hydroxybutanoate + CO2 (R08648, EC 2.2.1.6). Catalysed by acetolactate synthase I/II/III large subunit: CKY39_01780, CKY39_14765, ilvB, CKY39_22375; acetolactate synthase I/III small subunit: CKY39_19100.
7) (S)-2-Aceto-2-hydroxybutanoate <=> (R)-3-Hydroxy-3-methyl-2-oxopentanoate (R05069, EC 1.1.1.86). Catalysed by ketol-acid reductoisomerase: CKY39_19095.
8) (R)-3-Hydroxy-3-methyl-2-oxopentanoate <=> (R)-2,3-Dihydroxy-3-methylpentanoate. (R)-2,3-Dihydroxy-3-methylpentanoate + NADP+ <=> (R)-3-Hydroxy-3-methyl-2-oxopentanoate + NADPH + H+ (R05068, EC 1.1.1.86). Catalysed by ketol-acid reductoisomerase: CKY39_19095.
9) (R)-2,3-Dihydroxy-3-methylpentanoate <=> (S)-3-Methyl-2-oxopentanoic acid. (R)-2,3-Dihydroxy-3-methylpentanoate <=> (S)-3-Methyl-2-oxopentanoic acid + H2O (R05070, EC 4.2.1.9). Catalysed by dihydroxy-acid dehydratase: CKY39_01435, ilvD.
10) (S)-3-Methyl-2-oxopentanoic acid <=> L-Isoleucine. L-Isoleucine + 2-Oxoglutarate <=> (S)-3-Methyl-2-oxopentanoic acid + L-Glutamate (R02199, EC 2.6.1.42). Catalysed by branched-chain amino acid aminotransferase: CKY39_01545.

## Reaction sequence 2
1) 5-Phospho-alpha-D-ribose 1-diphosphate <=> 1-(5-Phospho-D-ribosyl)-ATP. 1-(5-Phospho-D-ribosyl)-ATP + Diphosphate <=> ATP + 5-Phospho-alpha-D-ribose 1-diphosphate (R01071, EC 2.4.2.17). Catalysed by ATP phosphoribosyltransferase: CKY39_05900; ATP phosphoribosyltransferase regulatory subunit: CKY39_20010.
2) 1-(5-Phospho-D-ribosyl)-ATP <=> Phosphoribosyl-AMP. 1-(5-Phospho-D-ribosyl)-ATP + H2O <=> Phosphoribosyl-AMP + Diphosphate (R04035, EC 3.6.1.31). Catalysed by phosphoribosyl-ATP pyrophosphohydrolase: CKY39_05970.
3) Phosphoribosyl-AMP <=> 5-(5-Phospho-D-ribosylaminoformimino)-1-(5-phosphoribosyl)-imidazole-4-carboxamide. Phosphoribosyl-AMP + H2O <=> 5-(5-Phospho-D-ribosylaminoformimino)-1-(5-phosphoribosyl)-imidazole-4-carboxamide (R04037, EC 3.5.4.19). Catalysed by phosphoribosyl-AMP cyclohydrolase: CKY39_05965.
4) 5-(5-Phospho-D-ribosylaminoformimino)-1-(5-phosphoribosyl)-imidazole-4-carboxamide <=> N-(5'-Phospho-D-1'-ribulosylformimino)-5-amino-1-(5''-phospho-D-ribosyl)-4-imidazolecarboxamide (R04640, EC 5.3.1.16). Catalysed by phosphoribosylformimino-5-aminoimidazole carboxamide ribotide isomerase: hisA (CKY39_05935).
5) N-(5'-Phospho-D-1'-ribulosylformimino)-5-amino-1-(5''-phospho-D-ribosyl)-4-imidazolecarboxamide <=> D-erythro-1-(Imidazol-4-yl)glycerol 3-phosphate. N-(5'-Phospho-D-1'-ribulosylformimino)-5-amino-1-(5''-phospho-D-ribosyl)-4-imidazolecarboxamide + L-Glutamine <=> D-erythro-1-(Imidazol-4-yl)glycerol 3-phosphate + 1-(5'-Phosphoribosyl)-5-amino-4-imidazolecarboxamide + L-Glutamate (R04558, EC 4.3.2.10). Catalysed by imidazole glycerol-phosphate synthase subunit HisF: CKY39_05960; imidazole glycerol-phosphate synthase subunit HisH: CKY39_05930.
6) D-erythro-1-(Imidazol-4-yl)glycerol 3-phosphate <=> 3-(Imidazol-4-yl)-2-oxopropyl phosphate. D-erythro-1-(Imidazol-4-yl)glycerol 3-phosphate <=> 3-(Imidazol-4-yl)-2-oxopropyl phosphate + H2O (R03457, EC 4.2.1.19). Catalysed by imidazoleglycerol-phosphate dehydratase: CKY39_05925.
7) 3-(Imidazol-4-yl)-2-oxopropyl phosphate <=> L-Histidinol phosphate. L-Histidinol phosphate + 2-Oxoglutarate <=> 3-(Imidazol-4-yl)-2-oxopropyl phosphate + L-Glutamate (R03243, EC 2.6.1.9). Catalysed by histidinol-phosphate aminotransferase: hisC (CKY39_01065), CKY39_02625, CKY39_05920, CKY39_15855, CKY39_25170.
8) L-Histidinol phosphate <=> L-Histidinol. L-Histidinol phosphate + H2O <=> L-Histidinol + Orthophosphate (R03013, EC 3.1.3.15). Catalysed by histidinol-phosphatase: CKY39_02195, hisN (CKY39_04935).
9) L-Histidinol <=> L-Histidinal. L-Histidinol + NAD+ <=> L-Histidinal + NADH + H+ (R03012, EC 1.1.1.23). Catalysed by histidinol dehydrogenase: hisD (CKY39_05905).
10) L-Histidinal <=> L-Histidine. L-Histidinal + H2O + NAD+ <=> L-Histidine + NADH + H+ (R01163, EC 1.1.1.23). Catalysed by histidinol dehydrogenase: hisD.

## Reaction sequence 3
1) GTP <=> 2,5-Diamino-6-(5-phospho-D-ribosylamino)pyrimidin-4(3H)-one. GTP + 4 H2O <=> Formate + 2,5-Diamino-6-(5-phospho-D-ribosylamino)pyrimidin-4(3H)-one + 2 Orthophosphate (R00425, EC 3.5.4.25). Catalysed by 3,4-dihydroxy 2-butanone 4-phosphate synthase / GTP cyclohydrolase II: ribB (CKY39_15150).
2) 2,5-Diamino-6-(5-phospho-D-ribosylamino)pyrimidin-4(3H)-one <=> 5-Amino-6-(5'-phosphoribosylamino)uracil. 2,5-Diamino-6-(5-phospho-D-ribosylamino)pyrimidin-4(3H)-one + H2O <=> 5-Amino-6-(5'-phosphoribosylamino)uracil + Ammonia (R03459, EC 3.5.4.26). Catalysed by diaminohydroxyphosphoribosylaminopyrimidine deaminase / 5-amino-6-(5-phosphoribosylamino)uracil reductase: ribD (CKY39_15160).
3) 5-Amino-6-(5'-phosphoribosylamino)uracil <=> 5-Amino-6-(5'-phospho-D-ribitylamino)uracil. 5-Amino-6-(5'-phospho-D-ribitylamino)uracil + NADP+ <=> 5-Amino-6-(5'-phosphoribosylamino)uracil + NADPH + H+ (R03458, EC 1.1.1.193). Catalysed by diaminohydroxyphosphoribosylaminopyrimidine deaminase / 5-amino-6-(5-phosphoribosylamino)uracil reductase: ribD.
4) 5-Amino-6-(5'-phospho-D-ribitylamino)uracil <=> 5-Amino-6-(1-D-ribitylamino)uracil. 5-Amino-6-(5'-phospho-D-ribitylamino)uracil + H2O <=> 5-Amino-6-(1-D-ribitylamino)uracil + Orthophosphate (R07280, EC 3.1.3.104). Catalysed by FMN hydrolase / 5-amino-6-(5-phospho-D-ribitylamino)uracil phosphatase: CKY39_15530.
5) New starting compound: D-Ribulose 5-phosphate <=> L-3,4-Dihydroxybutan-2-one 4-phosphate. D-Ribulose 5-phosphate <=> L-3,4-Dihydroxybutan-2-one 4-phosphate + Formate (R07281, EC 4.1.99.12). Catalysed by 3,4-dihydroxy 2-butanone 4-phosphate synthase / GTP cyclohydrolase II: ribB.
6) 5-Amino-6-(1-D-ribitylamino)uracil + L-3,4-Dihydroxybutan-2-one 4-phosphate <=> 6,7-Dimethyl-8-(D-ribityl)lumazine. 5-Amino-6-(1-D-ribitylamino)uracil + L-3,4-Dihydroxybutan-2-one 4-phosphate <=> 6,7-Dimethyl-8-(D-ribityl)lumazine + 2 H2O + Orthophosphate (R04457, EC 2.5.1.78). Catalysed by 6,7-dimethyl-8-ribityllumazine synthase: CKY39_15145, CKY39_22420.
7) 6,7-Dimethyl-8-(D-ribityl)lumazine <=> Riboflavin. 2 6,7-Dimethyl-8-(D-ribityl)lumazine <=> Riboflavin + 5-Amino-6-(1-D-ribitylamino)uracil (R00066, EC 2.5.1.9). Catalysed by riboflavin synthase: CKY39_15155.
8) Riboflavin <=> FMN. ATP + Riboflavin <=> ADP + FMN (R00549, EC 2.7.1.26). Catalysed by riboflavin kinase / FMN adenylyltransferase: CKY39_26550.
9) FMN <=> FAD. ATP + FMN <=> Diphosphate + FAD (R00161, EC 2.7.7.2). Catalysed by riboflavin kinase / FMN adenylyltransferase: CKY39_26550.

## Reaction sequence 4
1) Acetyl-CoA + Oxaloacetate <=> Citrate. Citrate + CoA <=> Acetyl-CoA + H2O + Oxaloacetate (R00351, EC 2.3.3.1, 2.3.3.5). Catalysed by citrate synthase: gltA (CKY39_25625), CKY39_26300; 2-methylcitrate synthase: CKY39_08430.
2) Citrate <=> cis-Aconitate. Citrate <=> cis-Aconitate + H2O (R01325, EC 4.2.1.3). Catalysed by aconitate hydratase 2 / 2-methylisocitrate dehydratase: CKY39_25570; aconitate hydratase A / 2-methylisocitrate dehydratase: acnA (CKY39_25520).
3) cis-Aconitate <=> Isocitrate. Isocitrate <=> cis-Aconitate + H2O (R01900, EC 4.2.1.3). Catalysed by aconitate hydratase 2 / 2-methylisocitrate dehydratase: CKY39_25570; aconitate hydratase A / 2-methylisocitrate dehydratase: acnA.
4) Isocitrate <=> Glyoxylate. Isocitrate <=> Succinate + Glyoxylate (R00479, EC 4.1.3.1). Catalysed by isocitrate/methylisocitrate lyase: CKY39_22345.
5) Acetyl-CoA + Glyoxylate <=> (S)-Malate. (S)-Malate + CoA <=> Acetyl-CoA + H2O + Glyoxylate (R00472, EC 2.3.3.9). Catalysed by malate synthase: CKY39_02620.
6) (S)-Malate <=> Oxaloacetate. (S)-Malate + NAD+ <=> Oxaloacetate + NADH + H+ (R00342, EC 1.1.1.37). Catalysed by malate dehydrogenase: CKY39_25590.

## Reaction sequence 5
1) L-Aspartate <=> 4-Phospho-L-aspartate. ATP + L-Aspartate <=> ADP + 4-Phospho-L-aspartate (R00480, EC 2.7.2.4). Catalysed by aspartate kinase: CKY39_15240.
2) 4-Phospho-L-aspartate <=> L-Aspartate 4-semialdehyde. L-Aspartate 4-semialdehyde + Orthophosphate + NADP+ <=> 4-Phospho-L-aspartate + NADPH + H+ (R02291, EC 1.2.1.11). Catalysed by aspartate-semialdehyde dehydrogenase: asd (CKY39_25650).
3) L-Aspartate 4-semialdehyde <=> L-Homoserine. L-Homoserine + NAD+ <=> L-Aspartate 4-semialdehyde + NADH + H+ (R01773, EC 1.1.1.3). Catalysed by homoserine dehydrogenase: CKY39_12705, CKY39_16915. Alternatively: L-Homoserine + NADP+ <=> L-Aspartate 4-semialdehyde + NADPH + H+ (R01775, EC 1.1.1.3). Catalysed by homoserine dehydrogenase: CKY39_12705, CKY39_16915.
4) L-Homoserine <=> O-Phospho-L-homoserine. ATP + L-Homoserine <=> ADP + O-Phospho-L-homoserine (R01771, EC 2.7.1.39). Catalysed by homoserine kinase type II: CKY39_09550.
5) O-Phospho-L-homoserine <=> L-Threonine. O-Phospho-L-homoserine + H2O <=> L-Threonine + Orthophosphate (R01466, EC 4.2.3.1). Catalysed by threonine synthase: CKY39_06910, CKY39_12710.

## Reaction sequence 6
1) L-Valine <=> 3-Methyl-2-oxobutanoic acid. Reaction R01214 (CKY39_01545), as in step 5 of reaction sequence 1.
2) 3-Methyl-2-oxobutanoic acid <=> 2-Dehydropantoate. 5,10-Methylenetetrahydrofolate + 3-Methyl-2-oxobutanoic acid + H2O <=> Tetrahydrofolate + 2-Dehydropantoate (R01226, EC 2.1.2.11). Catalysed by 3-methyl-2-oxobutanoate hydroxymethyltransferase: panB (CKY39_07325).
3) 2-Dehydropantoate <=> (R)-Pantoate. (R)-Pantoate + NADP+ <=> 2-Dehydropantoate + NADPH + H+ (R02472, EC 1.1.1.169). Catalysed by 2-dehydropantoate 2-reductase: CKY39_01420, CKY39_18530, CKY39_30580.
4) New starting compound: L-Aspartate <=> beta-Alanine. L-Aspartate <=> beta-Alanine + CO2 (R00489, EC 4.1.1.11). Catalysed by aspartate 1-decarboxylase: CKY39_02265.
5) (R)-Pantoate + beta-Alanine <=> Pantothenate. ATP + (R)-Pantoate + beta-Alanine <=> AMP + Diphosphate + Pantothenate (R02473, EC 6.3.2.1). Catalysed by pantoate--beta-alanine ligase: CKY39_07320.

## Reaction sequence 7
1) 3-Methyl-2-oxobutanoic acid + Acetyl-CoA <=> alpha-Isopropylmalate. alpha-Isopropylmalate + CoA <=> Acetyl-CoA + 3-Methyl-2-oxobutanoic acid + H2O (R01213, EC 2.3.3.13). Catalysed by 2-isopropylmalate synthase: leuA (CKY39_19085).
2) alpha-Isopropylmalate <=> (2R,3S)-3-Isopropylmalate. alpha-Isopropylmalate <=> 2-Isopropylmaleate + H2O (R03968, EC 4.2.1.33). Catalysed by 3-isopropylmalate/(R)-2-methylmalate dehydratase large subunit: leuC (CKY39_25635); 3-isopropylmalate/(R)-2-methylmalate dehydratase small subunit: leuD (CKY39_25640). Then: (2R,3S)-3-Isopropylmalate <=> 2-Isopropylmaleate + H2O (R04001, EC 4.2.1.33). Catalysed by 3-isopropylmalate/(R)-2-methylmalate dehydratase large subunit: leuC; 3-isopropylmalate/(R)-2-methylmalate dehydratase small subunit: leuD.
3) (2R,3S)-3-Isopropylmalate => 4-Methyl-2-oxopentanoate. (2R,3S)-3-Isopropylmalate + NAD+ <=> (2S)-2-Isopropyl-3-oxosuccinate + NADH + H+ (R04426, EC 1.1.1.85). Catalysed by 3-isopropylmalate dehydrogenase: leuB (CKY39_25645). Then: 4-Methyl-2-oxopentanoate + CO2 <=> (2S)-2-Isopropyl-3-oxosuccinate (R01652). Non-enzymatic.

## Reaction sequence 8
1) Chorismate <=> Prephenate (R01715, EC 5.4.99.5). Catalysed by chorismate mutase / prephenate dehydratase: CKY39_10120.
2) Prephenate <=> Phenylpyruvate. Prephenate <=> Phenylpyruvate + H2O + CO2 (R01373, EC 4.2.1.51, 4.2.1.91). Catalysed by cyclohexadienyl dehydratase: CKY39_29510; chorismate mutase / prephenate dehydratase: CKY39_10120.
3) Phenylpyruvate <=> L-Phenylalanine. L-Phenylalanine + 2-Oxoglutarate <=> Phenylpyruvate + L-Glutamate (R00694, EC 2.6.1.1, 2.6.1.57, 2.6.1.9). Catalysed by aspartate aminotransferase: CKY39_01775, CKY39_10345, CKY39_21670; histidinol-phosphate aminotransferase: hisC, CKY39_02625, CKY39_05920, CKY39_15855, CKY39_25170; aromatic-amino-acid transaminase: CKY39_20400, CKY39_21900.

## Reaction sequence 9
1) L-Serine <=> O-Acetyl-L-serine. L-Serine + Acetyl-CoA <=> O-Acetyl-L-serine + CoA (R00586, EC 2.3.1.30). Catalysed by serine O-acetyltransferase: CKY39_18570, cysE (CKY39_23165).
2) O-Acetyl-L-serine + Hydrogen sulfide <=> L-Cysteine. O-Acetyl-L-serine + Hydrogen sulfide <=> L-Cysteine + Acetate (R00897, EC 2.5.1.47). Catalysed by cysteine synthase: cysK (CKY39_04305), CKY39_22620.

## Reaction sequence 10 (genes listed for only part of it)
1) Dimethylallyl diphosphate + Isopentenyl diphosphate <=> Geranyl diphosphate. Dimethylallyl diphosphate + Isopentenyl diphosphate <=> Diphosphate + Geranyl diphosphate (R01658, EC 2.5.1.1). Catalysed by farnesyl diphosphate synthase: CKY39_09805, CKY39_30040.
2) Geranyl diphosphate + Isopentenyl diphosphate <=> trans,trans-Farnesyl diphosphate. Geranyl diphosphate + Isopentenyl diphosphate <=> Diphosphate + trans,trans-Farnesyl diphosphate (R02003, EC 2.5.1.10). Catalysed by farnesyl diphosphate synthase: CKY39_09805, CKY39_30040.
3) trans,trans-Farnesyl diphosphate + Isopentenyl diphosphate <=> Geranylgeranyl diphosphate. Reaction R02061. No gene is listed for this step.

## Reaction sequence 11 (genes listed for only part of it)
1) L-Glutamate <=> L-Glutamyl-tRNA(Glu). tRNA(Glu) + L-Glutamate + ATP <=> L-Glutamyl-tRNA(Glu) + Diphosphate + AMP (R05578, EC 6.1.1.17). Catalysed by glutamyl-tRNA synthetase: CKY39_24615.
2) L-Glutamyl-tRNA(Glu) <=> (S)-4-Amino-5-oxopentanoate. L-Glutamyl-tRNA(Glu) + NADPH + H+ <=> (S)-4-Amino-5-oxopentanoate + tRNA(Glu) + NADP+ (R04109, EC 1.2.1.70). Catalysed by glutamyl-tRNA reductase: CKY39_07055.
3) (S)-4-Amino-5-oxopentanoate <=> 5-Aminolevulinate. 5-Aminolevulinate <=> (S)-4-Amino-5-oxopentanoate (R02272, EC 5.4.3.8). Catalysed by glutamate-1-semialdehyde 2,1-aminomutase: CKY39_02535, CKY39_18850, hemL (CKY39_28305).
4) 5-Aminolevulinate <=> Porphobilinogen. 2 5-Aminolevulinate <=> Porphobilinogen + 2 H2O (R00036, EC 4.2.1.24). Catalysed by porphobilinogen synthase: CKY39_30375.
5) Porphobilinogen <=> Hydroxymethylbilane. 4 Porphobilinogen + H2O <=> Hydroxymethylbilane + 4 Ammonia (R00084, EC 2.5.1.61). Catalysed by hydroxymethylbilane synthase: CKY39_25915.
6) Hydroxymethylbilane <=> Uroporphyrinogen III. Hydroxymethylbilane <=> Uroporphyrinogen III + H2O (R03165, EC 4.2.1.75). Catalysed by uroporphyrinogen-III synthase: CKY39_25910.
7) Uroporphyrinogen III <=> Coproporphyrinogen III. Uroporphyrinogen III <=> Coproporphyrinogen III + 4 CO2 (R03197, EC 4.1.1.37). Catalysed by uroporphyrinogen decarboxylase: CKY39_03530.
8) Coproporphyrinogen III <=> Protoporphyrinogen IX. Coproporphyrinogen III + Oxygen <=> Protoporphyrinogen IX + 2 CO2 + 2 H2O (R03220, EC 1.3.3.3). Catalysed by coproporphyrinogen III oxidase: CKY39_18390. Alternatively: Coproporphyrinogen III + 2 S-Adenosyl-L-methionine <=> Protoporphyrinogen IX + 2 CO2 + 2 L-Methionine + 2 5'-Deoxyadenosine (R06895, EC 1.3.98.3). Catalysed by oxygen-independent coproporphyrinogen III oxidase: hemN (CKY39_26795).
9) Protoporphyrinogen IX => Protoporphyrin. Reaction R03222 or R09489 or R12605. No gene is listed for this step.
10) Protoporphyrin <=> Heme. Protoporphyrin + Fe2+ <=> Heme + 2 H+ (R00310, EC 4.98.1.1). Catalysed by protoporphyrin/coproporphyrin ferrochelatase: CKY39_15525.

## Reaction sequence 12 (genes listed for only part of it)
1) D-Glyceraldehyde 3-phosphate + Pyruvate <=> 1-Deoxy-D-xylulose 5-phosphate. Pyruvate + D-Glyceraldehyde 3-phosphate <=> 1-Deoxy-D-xylulose 5-phosphate + CO2 (R05636, EC 2.2.1.7). Catalysed by 1-deoxy-D-xylulose-5-phosphate synthase: CKY39_09810.
2) 1-Deoxy-D-xylulose 5-phosphate <=> 2-C-Methyl-D-erythritol 4-phosphate. 2-C-Methyl-D-erythritol 4-phosphate + NADP+ <=> 1-Deoxy-D-xylulose 5-phosphate + NADPH + H+ (R05688, EC 1.1.1.267). Catalysed by 1-deoxy-D-xylulose-5-phosphate reductoisomerase: CKY39_16390, CKY39_30070.
3) 2-C-Methyl-D-erythritol 4-phosphate <=> 4-(Cytidine 5'-diphospho)-2-C-methyl-D-erythritol. 2-C-Methyl-D-erythritol 4-phosphate + CTP <=> 4-(Cytidine 5'-diphospho)-2-C-methyl-D-erythritol + Diphosphate (R05633, EC 2.7.7.60). Catalysed by 2-C-methyl-D-erythritol 4-phosphate cytidylyltransferase: CKY39_15970.
4) 4-(Cytidine 5'-diphospho)-2-C-methyl-D-erythritol <=> 2-Phospho-4-(cytidine 5'-diphospho)-2-C-methyl-D-erythritol. Reaction R05634. No gene is listed for this step.
5) 2-Phospho-4-(cytidine 5'-diphospho)-2-C-methyl-D-erythritol <=> 2-C-Methyl-D-erythritol 2,4-cyclodiphosphate. 2-Phospho-4-(cytidine 5'-diphospho)-2-C-methyl-D-erythritol <=> 2-C-Methyl-D-erythritol 2,4-cyclodiphosphate + CMP (R05637, EC 4.6.1.12). Catalysed by 2-C-methyl-D-erythritol 2,4-cyclodiphosphate synthase: CKY39_15975.
6) 2-C-Methyl-D-erythritol 2,4-cyclodiphosphate <=> 1-Hydroxy-2-methyl-2-butenyl 4-diphosphate. 2-C-Methyl-D-erythritol 2,4-cyclodiphosphate + 2 Reduced ferredoxin <=> 1-Hydroxy-2-methyl-2-butenyl 4-diphosphate + H2O + 2 Oxidized ferredoxin (R08689, EC 1.17.7.1). Catalysed by (E)-4-hydroxy-3-methylbut-2-enyl-diphosphate synthase: CKY39_20060, CKY39_30065. Alternatively: 1-Hydroxy-2-methyl-2-butenyl 4-diphosphate + H2O + Oxidized flavodoxin <=> 2-C-Methyl-D-erythritol 2,4-cyclodiphosphate + Reduced flavodoxin (R10859, EC 1.17.7.3). Catalysed by (E)-4-hydroxy-3-methylbut-2-enyl-diphosphate synthase: CKY39_20060, CKY39_30065.
7) 1-Hydroxy-2-methyl-2-butenyl 4-diphosphate <=> Isopentenyl diphosphate. 1-Hydroxy-2-methyl-2-butenyl 4-diphosphate + 2 Reduced ferredoxin + 2 H+ <=> Isopentenyl diphosphate + 2 Oxidized ferredoxin + H2O (R05884, EC 1.17.7.4). Catalysed by 4-hydroxy-3-methylbut-2-en-1-yl diphosphate reductase: CKY39_07765, CKY39_30050.
8) Isopentenyl diphosphate <=> Dimethylallyl diphosphate (R01123, EC 5.3.3.2). Catalysed by isopentenyl-diphosphate Delta-isomerase: CKY39_24035.

## Reaction sequence 13 (genes listed for only part of it)
1) L-Aspartate <=> 4-Phospho-L-aspartate. Reaction R00480 (CKY39_15240), as in step 1 of reaction sequence 5.
2) 4-Phospho-L-aspartate <=> L-Aspartate 4-semialdehyde. Reaction R02291 (asd), as in step 2 of reaction sequence 5.
3) L-Aspartate 4-semialdehyde <=> (2S,4S)-4-Hydroxy-2,3,4,5-tetrahydrodipicolinate. L-Aspartate 4-semialdehyde + Pyruvate <=> (2S,4S)-4-Hydroxy-2,3,4,5-tetrahydrodipicolinate + H2O (R10147, EC 4.3.3.7). Catalysed by 4-hydroxy-tetrahydrodipicolinate synthase: dapA (CKY39_12730), CKY39_13085, CKY39_21960, dapA (CKY39_29785).
4) (2S,4S)-4-Hydroxy-2,3,4,5-tetrahydrodipicolinate <=> 2,3,4,5-Tetrahydrodipicolinate. 2,3,4,5-Tetrahydrodipicolinate + NAD+ + H2O <=> (2S,4S)-4-Hydroxy-2,3,4,5-tetrahydrodipicolinate + NADH + H+ (R04198, EC 1.17.1.8). Catalysed by 4-hydroxy-tetrahydrodipicolinate reductase: CKY39_02355. Alternatively: 2,3,4,5-Tetrahydrodipicolinate + NADP+ + H2O <=> (2S,4S)-4-Hydroxy-2,3,4,5-tetrahydrodipicolinate + NADPH + H+ (R04199, EC 1.17.1.8). Catalysed by 4-hydroxy-tetrahydrodipicolinate reductase: CKY39_02355.
5) 2,3,4,5-Tetrahydrodipicolinate <=> LL-2,6-Diaminoheptanedioate. Reaction R07613. No gene is listed for this step.
6) LL-2,6-Diaminoheptanedioate <=> meso-2,6-Diaminoheptanedioate (R02735, EC 5.1.1.7). Catalysed by diaminopimelate epimerase: CKY39_04510.
7) meso-2,6-Diaminoheptanedioate <=> L-Lysine. meso-2,6-Diaminoheptanedioate <=> L-Lysine + CO2 (R00451, EC 4.1.1.20). Catalysed by diaminopimelate decarboxylase: lysA (CKY39_05755).

## Reaction sequence 14 (genes listed for only part of it)
1) Chorismate <=> 4-Hydroxybenzoate. 4-Hydroxybenzoate + Pyruvate <=> Chorismate (R01302, EC 4.1.3.40). Catalysed by chorismate lyase / 3-hydroxybenzoate synthase: CKY39_18410.
2) 4-Hydroxybenzoate + all-trans-Polyprenyl diphosphate <=> 4-Hydroxy-3-polyprenylbenzoate. all-trans-Polyprenyl diphosphate + 4-Hydroxybenzoate <=> 4-Hydroxy-3-polyprenylbenzoate + Diphosphate (R05000, EC 2.5.1.39). Catalysed by 4-hydroxybenzoate polyprenyltransferase: CKY39_31525.
3) 4-Hydroxy-3-polyprenylbenzoate <=> 2-Polyprenylphenol. Reaction R04985. No gene is listed for this step.
4) 2-Polyprenylphenol <=> 2-Polyprenyl-6-hydroxyphenol. Reaction R08768. No gene is listed for this step.
5) 2-Polyprenyl-6-hydroxyphenol <=> 2-Polyprenyl-6-methoxyphenol. 2-Polyprenyl-6-hydroxyphenol + S-Adenosyl-L-methionine <=> 2-Polyprenyl-6-methoxyphenol + S-Adenosyl-L-homocysteine (R08769, EC 2.1.1.222). Catalysed by 2-polyprenyl-6-hydroxyphenyl methylase / 3-demethylubiquinone-9 3-methyltransferase: CKY39_10145.
6) 2-Polyprenyl-6-methoxyphenol <=> 2-Methoxy-6-all-trans-polyprenyl-1,4-benzoquinol. Reaction R12658. No gene is listed for this step.
7) 2-Methoxy-6-all-trans-polyprenyl-1,4-benzoquinol <=> 5-Methoxy-2-methyl-3-(all-trans-polyprenyl)benzene-1,4-diol. S-Adenosyl-L-methionine + 2-Methoxy-6-all-trans-polyprenyl-1,4-benzoquinol <=> S-Adenosyl-L-homocysteine + 5-Methoxy-2-methyl-3-(all-trans-polyprenyl)benzene-1,4-diol (R09737, EC 2.1.1.201). Catalysed by demethylmenaquinone methyltransferase / 2-methoxy-6-polyprenyl-1,4-benzoquinol methylase: CKY39_18405.
8) 5-Methoxy-2-methyl-3-(all-trans-polyprenyl)benzene-1,4-diol <=> 3-Demethylubiquinol. 5-Methoxy-2-methyl-3-(all-trans-polyprenyl)benzene-1,4-diol + Reduced acceptor + Oxygen <=> 3-Demethylubiquinol + Acceptor + H2O (R12067, EC 1.14.99.60). Catalysed by 3-demethoxyubiquinol 3-hydroxylase: CKY39_05465.
9) 3-Demethylubiquinol <=> Ubiquinol. S-Adenosyl-L-methionine + 3-Demethylubiquinol <=> S-Adenosyl-L-homocysteine + Ubiquinol (R12657, EC 2.1.1.64). Catalysed by 2-polyprenyl-6-hydroxyphenyl methylase / 3-demethylubiquinone-9 3-methyltransferase: CKY39_10145.

## Reaction sequence 15 (genes listed for only part of it)
1) Phosphoenolpyruvate + D-Erythrose 4-phosphate <=> 2-Dehydro-3-deoxy-D-arabino-heptonate 7-phosphate. Phosphoenolpyruvate + D-Erythrose 4-phosphate + H2O <=> 2-Dehydro-3-deoxy-D-arabino-heptonate 7-phosphate + Orthophosphate (R01826, EC 2.5.1.54). Catalysed by 3-deoxy-7-phosphoheptulonate synthase: CKY39_13740.
2) 2-Dehydro-3-deoxy-D-arabino-heptonate 7-phosphate <=> 3-Dehydroquinate. 2-Dehydro-3-deoxy-D-arabino-heptonate 7-phosphate <=> 3-Dehydroquinate + Orthophosphate (R03083, EC 4.2.3.4). Catalysed by 3-dehydroquinate synthase: CKY39_05805.
3) 3-Dehydroquinate <=> 3-Dehydroshikimate. 3-Dehydroquinate <=> 3-Dehydroshikimate + H2O (R03084, EC 4.2.1.10). Catalysed by 3-dehydroquinate dehydratase II: CKY39_11370, aroQ (CKY39_11725).
4) 3-Dehydroshikimate <=> Shikimate. Shikimate + NADP+ <=> 3-Dehydroshikimate + NADPH + H+ (R02413, EC 1.1.1.25). Catalysed by shikimate dehydrogenase: CKY39_04685.
5) Shikimate <=> Shikimate 3-phosphate. ATP + Shikimate <=> ADP + Shikimate 3-phosphate (R02412, EC 2.7.1.71). Catalysed by shikimate kinase: CKY39_05800.
6) Shikimate 3-phosphate <=> 5-O-(1-Carboxyvinyl)-3-phosphoshikimate. Reaction R03460. No gene is listed for this step.
7) 5-O-(1-Carboxyvinyl)-3-phosphoshikimate <=> Chorismate. Reaction R01714. No gene is listed for this step.

## Reaction sequence 16 (genes listed for only part of it)
1) Ammonia <=> L-Glutamine. ATP + L-Glutamate + Ammonia <=> ADP + Orthophosphate + L-Glutamine (R00253, EC 6.3.1.2). Catalysed by glutamine synthetase: CKY39_00890, glnA (CKY39_11060).
2) L-Glutamine <=> Carbamoyl phosphate. 2 ATP + L-Glutamine + HCO3- + H2O <=> 2 ADP + Orthophosphate + L-Glutamate + Carbamoyl phosphate (R00575, EC 6.3.5.5). Catalysed by carbamoyl-phosphate synthase large subunit: carB (CKY39_16445); carbamoyl-phosphate synthase small subunit: CKY39_16440.
3) Carbamoyl phosphate <=> L-Citrulline. Carbamoyl phosphate + L-Ornithine <=> Orthophosphate + L-Citrulline (R01398, EC 2.1.3.3). Catalysed by ornithine carbamoyltransferase: argF (CKY39_25440).
4) L-Citrulline <=> N-(L-Arginino)succinate. ATP + L-Citrulline + L-Aspartate <=> AMP + Diphosphate + N-(L-Arginino)succinate (R01954, EC 6.3.4.5). Catalysed by argininosuccinate synthase: CKY39_24660.
5) N-(L-Arginino)succinate <=> L-Arginine. N-(L-Arginino)succinate <=> Fumarate + L-Arginine (R01086, EC 4.3.2.1). Catalysed by argininosuccinate lyase: argH (CKY39_25995).
6) L-Arginine <=> CO2 + Ammonia. Reaction R13308. No gene is listed for this step.

## Reaction sequence 17 (genes listed for only part of it)
1) D-Glucose 1-phosphate <=> ADP-glucose. ATP + D-Glucose 1-phosphate <=> Diphosphate + ADP-glucose (R00948, EC 2.7.7.27). Catalysed by glucose-1-phosphate adenylyltransferase: glgC (CKY39_02380).
2) ADP-glucose <=> Amylose. ADP-glucose + Amylose <=> ADP + Amylose (R02421, EC 2.4.1.21). Catalysed by starch synthase: CKY39_02375.
3) Amylose <=> Starch (R02110, EC 2.4.1.18). Catalysed by 1,4-alpha-glucan branching enzyme: CKY39_02395.
4) Starch <=> Maltodextrin. Reaction R11261. No gene is listed for this step.
5) Maltodextrin <=> 1-alpha-D-[(1->4)-alpha-D-Glucosyl](n-1)-alpha-D-glucopyranoside. Reaction R01824. No gene is listed for this step.
6) 1-alpha-D-[(1->4)-alpha-D-Glucosyl](n-1)-alpha-D-glucopyranoside <=> alpha,alpha-Trehalose. Reaction R11256. No gene is listed for this step.

## Reaction sequence 18 (genes listed for only part of it)
1) D-Glucose 1-phosphate <=> dTDP-glucose. Reaction R02328. No gene is listed for this step.

The pathway described above: Biosynthesis of secondary metabolites - Variovorax boronicumulans
KEGG pathway vbo01110
Class: Pathway map
